Cardiolipin Biosynthesis CL(16:0/18:4(6Z,9Z,12Z,15Z)/20:4(5Z,8Z,11Z,14Z)/22:5(4Z,7Z,10Z,13Z,16Z)) (SMP0243789)

Organism: Homo sapiens
Category: Metabolic

Summary:
Cardiolipin (CL) is an important component of the inner mitochondrial membrane where it constitutes about 20% of the total lipid composition. It is essential for the optimal function of numerous enzymes that are involved in mitochondrial energy metabolism (Wikipedia). Cardiolipin biosynthesis occurs mainly in the mitochondria, but there also exists an alternative synthesis route for CDP-diacylglycerol that takes place in the endoplasmic reticulum. This second route may supplement this pathway. All membrane-localized enzymes are coloured dark green in the image. First, dihydroxyacetone phosphate (or glycerone phosphate) from glycolysis is used by the cytosolic enzyme glycerol-3-phosphate dehydrogenase [NAD(+)] to synthesize sn-glycerol 3-phosphate. Second, the mitochondrial outer membrane enzyme glycerol-3-phosphate acyltransferase esterifies an acyl-group to the sn-1 position of sn-glycerol 3-phosphate to form 1-acyl-sn-glycerol 3-phosphate (lysophosphatidic acid or LPA). Third, the enzyme 1-acyl-sn-glycerol-3-phosphate acyltransferase converts LPA into phosphatidic acid (PA or 1,2-diacyl-sn-glycerol 3-phosphate) by esterifying an acyl-group to the sn-2 position of the glycerol backbone. PA is then transferred to the inner mitochondrial membrane to continue cardiolipin synthesis. Fourth, magnesium-dependent phosphatidate cytidylyltransferase catalyzes the conversion of PA into CDP-diacylglycerol. Fifth, CDP-diacylglycerol--glycerol-3-phosphate 3-phosphatidyltransferase synthesizes phosphatidylglycerophosphate (PGP). Sixth, phosphatidylglycerophosphatase and protein-tyrosine phosphatase dephosphorylates PGP to form phosphatidylglycerol (PG). Last, cardiolipin synthase catalyzes the synthesis of cardiolipin by transferring a phosphatidyl group from a second CDP-diacylglycerol to PG. It requires a divalent metal cation cofactor.

Reactions among these elements:
1. Dihydroxyacetone phosphate + NADH => Glycerol 3-phosphate + NAD; enzyme: Glycerol-3-phosphate dehydrogenase [NAD(+)], cytoplasmic (GPD1)
2. LysoPA(16:0/0:0) + Stearidonoyl-CoA => Coenzyme A + PA(16:0/18:4(6Z,9Z,12Z,15Z)); enzyme: 1-Acyl-sn-glycerol-3-phosphate acyltransferase epsilon

Proteins:
Glycerol-3-phosphate dehydrogenase [NAD(+)], cytoplasmic (GPD1, P21695); 1-Acyl-sn-glycerol-3-phosphate acyltransferase epsilon (AGPAT5, Q9NUQ2); Phosphatidate cytidylyltransferase 2 (CDS2, O95674); CDP-diacylglycerol--glycerol-3-phosphate 3-phosphatidyltransferase, mitochondrial (PGS1, Q32NB8); Phosphatidylglycerophosphatase and protein-tyrosine phosphatase 1 (PTPMT1, Q8WUK0); Cardiolipin synthase (CRLS1, Q9UJA2); Glycerol-3-phosphate acyltransferase

Genes in the diagram:
GPAM

Metabolites:
CDP-DG(20:4(5Z,8Z,11Z,14Z)/22:5(4Z,7Z,10Z,13Z,16Z)); Coenzyme A; Cytidine monophosphate; Cytidine triphosphate; Dihydroxyacetone phosphate; Glycerol 3-phosphate; Hydrogen Ion; LysoPA(16:0/0:0); NAD; NADH; PA(16:0/18:4(6Z,9Z,12Z,15Z)); PG(16:0/16:0); Phosphate; Pyrophosphate; Stearidonoyl-CoA; Water

References:
PMID 16678169, PMID 21173190, PMID 22409430, PMID 18238778, PMID 24549054, PMID 7772607, PMID 14702039, PMID 17974005